Squalene and cholesterol synthesis in Streptococcus agalactiae MRI Z1 199
Subsystem of AGORA2 Streptococcus agalactiae MRI Z1 199, a genome-scale metabolic model of Streptococcus agalactiae MRI Z1 199, version 2.01. It holds 7 reactions and 14 genes.

1. (2E,6E)-farnesyl-diphosphate diphosphate-lyase(alpha-farnesene-forming) (FDPDPL)
   Farnesyl diphosphate ⇌ alpha-Farnesene + Diphosphate  (cytosol)
   Genes: WP_001269901.1 or SAG0112_RS118340

2. Hydroxymethylglutaryl CoA reductase (ir) (HMGCOARxi), EC 1.1.1.88
   2 H+ + Hydroxymethylglutaryl-CoA + 2 NADH → CoA + (R)-mevalonate + 2 NAD+  (cytosol)
   Genes: SAG0112_RS117980
   MetaNetX MNXR14942

3. Mevalonate Kinase (ATP) Cytosol (MEVK1c)
   ATP + (R)-mevalonate → (R)-5-phosphonatomevalonate(3-) + ADP + H+  (cytosol)
   Genes: (SAG0112_RS117935 or WP_000659719.1) or (SAG0112_RS119540 or WP_000164268.1)
   MetaNetX MNXR3507

4. Phosphomevalonate Kinase, Cytosol (PMEVKc)
   (R)-5-phosphonatomevalonate(3-) + ATP → (R)-5-Diphosphomevalonate + ADP  (cytosol)
   Genes: SAG0112_RS117945 or WP_000241520.1
   MetaNetX MNXR69766

5. Diphosphomevalonate Decarboxylase, Cytosol (DPMVDc)
   (R)-5-Diphosphomevalonate + ATP → ADP + CO2 + Isopentenyl diphosphate + phosphate  (cytosol)
   Genes: WP_000348826.1 or SAG0112_RS117940
   MetaNetX MNXR68753

6. Isopentenyl-Diphosphate D-Isomerase (IPDDI), EC 5.3.3.2
   Isopentenyl diphosphate ⇌ Dimethylallyl diphosphate  (cytosol)
   Genes: SAG0112_RS117950
   Rhea 23287; KEGG R01123; MetaNetX MNXR100796

7. Hydroxymethylglutaryl CoA synthase (HMGCOAS), EC 2.3.3.10
   CoA + H+ + Hydroxymethylglutaryl-CoA ⇌ Acetoacetyl-CoA + Acetyl-CoA + H2O  (cytosol)
   Genes: SAG0112_RS117985 or WP_001244949.1
   MetaNetX MNXR100660

Genes: WP_000348826.1, SAG0112_RS117940, WP_001269901.1, SAG0112_RS118340, SAG0112_RS117980, SAG0112_RS117985, WP_001244949.1, SAG0112_RS117950, SAG0112_RS117935, WP_000659719.1, SAG0112_RS119540, WP_000164268.1, SAG0112_RS117945, WP_000241520.1